A KEGG organism pathway
Organism: Ehrlichia ruminantium Welgevonden (South Africa) (Prokaryotes > Bacteria > Alphaproteobacteria > Ehrlichia)
Projected from a reference pathway through KEGG orthologs, so not all of it need apply to this organism.

[Reaction sequence 1]
1) Pyruvate + Thiamin diphosphate => 2-(alpha-Hydroxyethyl)thiamine diphosphate. Pyruvate + Thiamin diphosphate <=> 2-(alpha-Hydroxyethyl)thiamine diphosphate + CO2 (R00014, EC 1.2.4.1). Catalysed by pyruvate dehydrogenase E1 component subunit alpha: pdhA (Erum7520); pyruvate dehydrogenase E1 component subunit beta: probable_pdhB (Erum0980).
2) 2-(alpha-Hydroxyethyl)thiamine diphosphate + Enzyme N6-(lipoyl)lysine <=> [Dihydrolipoyllysine-residue acetyltransferase] S-acetyldihydrolipoyllysine + Thiamin diphosphate (R03270, EC 1.2.4.1). Catalysed by pyruvate dehydrogenase E1 component subunit alpha: pdhA; pyruvate dehydrogenase E1 component subunit beta: probable_pdhB.
3) [Dihydrolipoyllysine-residue acetyltransferase] S-acetyldihydrolipoyllysine <=> Acetyl-CoA + Enzyme N6-(dihydrolipoyl)lysine. Acetyl-CoA + Enzyme N6-(dihydrolipoyl)lysine <=> CoA + [Dihydrolipoyllysine-residue acetyltransferase] S-acetyldihydrolipoyllysine (R02569, EC 2.3.1.12). Catalysed by pyruvate dehydrogenase E2 component (dihydrolipoyllysine-residue acetyltransferase): pdhC (Erum0670).
Alternative to steps 1-3: Pyruvate => Acetyl-CoA. Pyruvate + CoA + NAD+ <=> Acetyl-CoA + CO2 + NADH + H+ (R00209, EC 1.2.1.104). Catalysed by pyruvate dehydrogenase E1 component subunit alpha: pdhA; pyruvate dehydrogenase E1 component subunit beta: probable_pdhB; dihydrolipoyl dehydrogenase: Erum5130, Erum1420; pyruvate dehydrogenase E2 component (dihydrolipoyllysine-residue acetyltransferase): pdhC.
4) Enzyme N6-(dihydrolipoyl)lysine <=> Enzyme N6-(lipoyl)lysine. Enzyme N6-(dihydrolipoyl)lysine + NAD+ <=> Enzyme N6-(lipoyl)lysine + NADH + H+ (R07618, EC 1.8.1.4). Catalysed by dihydrolipoyl dehydrogenase: Erum5130, Erum1420.

[Reaction sequence 2 (genes listed for only part of it)]
1) Oxaloacetate => Phosphoenolpyruvate. Reaction R00431 or R00726 or R00341. No gene is listed for this step.
2) Phosphoenolpyruvate <=> 2-Phospho-D-glycerate. 2-Phospho-D-glycerate <=> Phosphoenolpyruvate + H2O (R00658, EC 4.2.1.11). Catalysed by enolase 1/2/3: eno (Erum4840).
3) 2-Phospho-D-glycerate <=> 3-Phospho-D-glycerate (R01518, EC 5.4.2.12). Catalysed by 2,3-bisphosphoglycerate-independent phosphoglycerate mutase: gpmI (Erum5150).
4) 3-Phospho-D-glycerate <=> 3-Phospho-D-glyceroyl phosphate. ATP + 3-Phospho-D-glycerate <=> ADP + 3-Phospho-D-glyceroyl phosphate (R01512, EC 2.7.2.3). Catalysed by phosphoglycerate kinase: pgk (Erum0360).
5) 3-Phospho-D-glyceroyl phosphate <=> D-Glyceraldehyde 3-phosphate. D-Glyceraldehyde 3-phosphate + Orthophosphate + NAD+ <=> 3-Phospho-D-glyceroyl phosphate + NADH + H+ (R01061, EC 1.2.1.12). Catalysed by glyceraldehyde 3-phosphate dehydrogenase (phosphorylating): gapB (Erum0010).
6) D-Glyceraldehyde 3-phosphate <=> Glycerone phosphate (R01015, EC 5.3.1.1). Catalysed by triosephosphate isomerase (TIM): tpiA (Erum4040).
7) Glycerone phosphate + D-Glyceraldehyde 3-phosphate <=> D-Fructose 1,6-bisphosphate. D-Fructose 1,6-bisphosphate <=> Glycerone phosphate + D-Glyceraldehyde 3-phosphate (R01068, EC 4.1.2.13). Catalysed by fructose-bisphosphate aldolase, class I: probable_fbaB (Erum0650).
8) D-Fructose 1,6-bisphosphate => D-Fructose 6-phosphate. D-Fructose 1,6-bisphosphate + H2O <=> D-Fructose 6-phosphate + Orthophosphate (R00762, EC 3.1.3.11). Catalysed by fructose-1,6-bisphosphatase II: glpX (Erum6470).

[Further reactions]
Pyruvate <=> Phosphoenolpyruvate. ATP + Pyruvate + Orthophosphate <=> AMP + Phosphoenolpyruvate + Diphosphate (R00206, EC 2.7.9.1). Catalysed by pyruvate, orthophosphate dikinase: ppdK (Erum6690).

The pathway described above: Glycolysis / Gluconeogenesis - Ehrlichia ruminantium Welgevonden (South Africa)
KEGG pathway eru00010
Class: Metabolism > Carbohydrate metabolism

[Modules complete in this genome]
Pyruvate oxidation, pyruvate => acetyl-CoA (M00307)
